Transport in Carnobacterium maltaromaticum (part 1 of 2)
Subsystem of Carnobacterium_maltaromaticum_S39_bc39__testmultiplegenomes.RAST.fbamodel (TheMEMOLab/SalmonMicrobialGenomeAtlas_SMGA), a genome-scale metabolic model of Carnobacterium maltaromaticum. It holds 137 reactions and 252 genes.
The model file names no subsystems; reactions are grouped by the subsystem or pathway that their identifiers have in BiGG, VMH, KEGG or MetaCyc, so a group may be only a fragment of its pathway.

reaction | equation | compartment | EC | gene rule | PMID
rxn08734_c0: hydrogenase (ubiquinone-8: 2 protons) (periplasm) | 2 H+ [cytosol_0] + H2 [cytosol_0] + Ubiquinone-8 [cytosol_0] → 2 H+ [extracellular_0] + Ubiquinol-8 [cytosol_0] | several | 1.18.99.1 | Carnobacterium_maltaromaticum_S39_bc39__testmultiplegenomes.RAST.CDS.1344 or Carnobacterium_maltaromaticum_S39_bc39__testmultiplegenomes.RAST.CDS.1345 | -
rxn05466_c0: Ammonia transport via diffusion | NH3 [extracellular_0] ⇌ NH3 [cytosol_0] | several | - | Carnobacterium_maltaromaticum_S39_bc39__testmultiplegenomes.RAST.CDS.3194 | -
rxn05145_c0: phosphate transporting ATPase | H2O [cytosol_0] + ATP [cytosol_0] + Phosphate [extracellular_0] → ADP [cytosol_0] + 2 Phosphate [cytosol_0] + H+ [cytosol_0] | several | 3.6.3.27, 3.A.1.7.-, 7.3.2.1 | (Carnobacterium_maltaromaticum_S39_bc39__testmultiplegenomes.RAST.CDS.3722 or Carnobacterium_maltaromaticum_S39_bc39__testmultiplegenomes.RAST.CDS.3723) or Carnobacterium_maltaromaticum_S39_bc39__testmultiplegenomes.RAST.CDS.3721 or (Carnobacterium_maltaromaticum_S39_bc39__testmultiplegenomes.RAST.CDS.3717 or Carnobacterium_maltaromaticum_S39_bc39__testmultiplegenomes.RAST.CDS.3718) or (Carnobacterium_maltaromaticum_S39_bc39__testmultiplegenomes.RAST.CDS.4177 or Carnobacterium_maltaromaticum_S39_bc39__testmultiplegenomes.RAST.CDS.4178 or Carnobacterium_maltaromaticum_S39_bc39__testmultiplegenomes.RAST.CDS.392 or Carnobacterium_maltaromaticum_S39_bc39__testmultiplegenomes.RAST.CDS.4332 or Carnobacterium_maltaromaticum_S39_bc39__testmultiplegenomes.RAST.CDS.4706 or Carnobacterium_maltaromaticum_S39_bc39__testmultiplegenomes.RAST.CDS.4166 or Carnobacterium_maltaromaticum_S39_bc39__testmultiplegenomes.RAST.CDS.395 or Carnobacterium_maltaromaticum_S39_bc39__testmultiplegenomes.RAST.CDS.393 or Carnobacterium_maltaromaticum_S39_bc39__testmultiplegenomes.RAST.CDS.4331 or Carnobacterium_maltaromaticum_S39_bc39__testmultiplegenomes.RAST.CDS.171 or Carnobacterium_maltaromaticum_S39_bc39__testmultiplegenomes.RAST.CDS.1245 or Carnobacterium_maltaromaticum_S39_bc39__testmultiplegenomes.RAST.CDS.396 or Carnobacterium_maltaromaticum_S39_bc39__testmultiplegenomes.RAST.CDS.4097 or Carnobacterium_maltaromaticum_S39_bc39__testmultiplegenomes.RAST.CDS.979 or Carnobacterium_maltaromaticum_S39_bc39__testmultiplegenomes.RAST.CDS.4333 or Carnobacterium_maltaromaticum_S39_bc39__testmultiplegenomes.RAST.CDS.4165 or Carnobacterium_maltaromaticum_S39_bc39__testmultiplegenomes.RAST.CDS.2793 or Carnobacterium_maltaromaticum_S39_bc39__testmultiplegenomes.RAST.CDS.1423) or Carnobacterium_maltaromaticum_S39_bc39__testmultiplegenomes.RAST.CDS.3720 | -
rxn05559_c0: formate transport in via proton symport | Formate [extracellular_0] + H+ [extracellular_0] ⇌ Formate [cytosol_0] + H+ [cytosol_0] | several | - | Carnobacterium_maltaromaticum_S39_bc39__testmultiplegenomes.RAST.CDS.4062 | -
rxn05226_c0: D glucose transport via PEP Pyr PTS | D-Glucose [extracellular_0] + Phosphoenolpyruvate [cytosol_0] → Pyruvate [cytosol_0] + D-glucose-6-phosphate [cytosol_0] | several | - | Carnobacterium_maltaromaticum_S39_bc39__testmultiplegenomes.RAST.CDS.3239 or (Carnobacterium_maltaromaticum_S39_bc39__testmultiplegenomes.RAST.CDS.681 or Carnobacterium_maltaromaticum_S39_bc39__testmultiplegenomes.RAST.CDS.680) or (Carnobacterium_maltaromaticum_S39_bc39__testmultiplegenomes.RAST.CDS.2650 or Carnobacterium_maltaromaticum_S39_bc39__testmultiplegenomes.RAST.CDS.506 or Carnobacterium_maltaromaticum_S39_bc39__testmultiplegenomes.RAST.CDS.504 or Carnobacterium_maltaromaticum_S39_bc39__testmultiplegenomes.RAST.CDS.270 or Carnobacterium_maltaromaticum_S39_bc39__testmultiplegenomes.RAST.CDS.1138 or Carnobacterium_maltaromaticum_S39_bc39__testmultiplegenomes.RAST.CDS.4284 or Carnobacterium_maltaromaticum_S39_bc39__testmultiplegenomes.RAST.CDS.505) or Carnobacterium_maltaromaticum_S39_bc39__testmultiplegenomes.RAST.CDS.3240 or (Carnobacterium_maltaromaticum_S39_bc39__testmultiplegenomes.RAST.CDS.680 or Carnobacterium_maltaromaticum_S39_bc39__testmultiplegenomes.RAST.CDS.681) | -
rxn05647_c0: salicin transport via PEP:Pyr PTS | Phosphoenolpyruvate [cytosol_0] + Salicin [extracellular_0] ⇌ Pyruvate [cytosol_0] + Salicin-6P [cytosol_0] | several | - | Carnobacterium_maltaromaticum_S39_bc39__testmultiplegenomes.RAST.CDS.3239 | -
rxn05569_c0: D-glucosamine transport via PEP:Pyr PTS | Phosphoenolpyruvate [cytosol_0] + GLUM [extracellular_0] ⇌ Pyruvate [cytosol_0] + D-Glucosamine phosphate [cytosol_0] | several | - | Carnobacterium_maltaromaticum_S39_bc39__testmultiplegenomes.RAST.CDS.3239 | -
rxn05560_c0: D-fructose transport via PEP:Pyr PTS | Phosphoenolpyruvate [cytosol_0] + D-Fructose [extracellular_0] ⇌ Pyruvate [cytosol_0] + D-fructose-1-phosphate [cytosol_0] | several | - | Carnobacterium_maltaromaticum_S39_bc39__testmultiplegenomes.RAST.CDS.2790 or Carnobacterium_maltaromaticum_S39_bc39__testmultiplegenomes.RAST.CDS.3239 or Carnobacterium_maltaromaticum_S39_bc39__testmultiplegenomes.RAST.CDS.2790 or Carnobacterium_maltaromaticum_S39_bc39__testmultiplegenomes.RAST.CDS.2790 | -
rxn05617_c0: mannitol transport via PEP:Pyr PTS | Phosphoenolpyruvate [cytosol_0] + D-Mannitol [extracellular_0] ⇌ Pyruvate [cytosol_0] + D-mannitol-1-phosphate [cytosol_0] | several | - | Carnobacterium_maltaromaticum_S39_bc39__testmultiplegenomes.RAST.CDS.3239 or (Carnobacterium_maltaromaticum_S39_bc39__testmultiplegenomes.RAST.CDS.534 or Carnobacterium_maltaromaticum_S39_bc39__testmultiplegenomes.RAST.CDS.531 or Carnobacterium_maltaromaticum_S39_bc39__testmultiplegenomes.RAST.CDS.532 or Carnobacterium_maltaromaticum_S39_bc39__testmultiplegenomes.RAST.CDS.2629 or Carnobacterium_maltaromaticum_S39_bc39__testmultiplegenomes.RAST.CDS.533 or Carnobacterium_maltaromaticum_S39_bc39__testmultiplegenomes.RAST.CDS.530) or (Carnobacterium_maltaromaticum_S39_bc39__testmultiplegenomes.RAST.CDS.534 or Carnobacterium_maltaromaticum_S39_bc39__testmultiplegenomes.RAST.CDS.531 or Carnobacterium_maltaromaticum_S39_bc39__testmultiplegenomes.RAST.CDS.532 or Carnobacterium_maltaromaticum_S39_bc39__testmultiplegenomes.RAST.CDS.530 or Carnobacterium_maltaromaticum_S39_bc39__testmultiplegenomes.RAST.CDS.533 or Carnobacterium_maltaromaticum_S39_bc39__testmultiplegenomes.RAST.CDS.2629) or (Carnobacterium_maltaromaticum_S39_bc39__testmultiplegenomes.RAST.CDS.2627 or Carnobacterium_maltaromaticum_S39_bc39__testmultiplegenomes.RAST.CDS.532) | -
rxn05607_c0: maltose transport via PEP:Pyr PTS | Phosphoenolpyruvate [cytosol_0] + Maltose [extracellular_0] ⇌ Pyruvate [cytosol_0] + maltose-6-phosphate [cytosol_0] | several | - | Carnobacterium_maltaromaticum_S39_bc39__testmultiplegenomes.RAST.CDS.3239 or (Carnobacterium_maltaromaticum_S39_bc39__testmultiplegenomes.RAST.CDS.680 or Carnobacterium_maltaromaticum_S39_bc39__testmultiplegenomes.RAST.CDS.681) or Carnobacterium_maltaromaticum_S39_bc39__testmultiplegenomes.RAST.CDS.1134 or Carnobacterium_maltaromaticum_S39_bc39__testmultiplegenomes.RAST.CDS.1134 or (Carnobacterium_maltaromaticum_S39_bc39__testmultiplegenomes.RAST.CDS.681 or Carnobacterium_maltaromaticum_S39_bc39__testmultiplegenomes.RAST.CDS.680) | -
rxn05655_c0: sucrose transport via PEP:Pyr PTS | Phosphoenolpyruvate [cytosol_0] + Sucrose [extracellular_0] ⇌ Pyruvate [cytosol_0] + 6-Phosphosucrose [cytosol_0] | several | - | (Carnobacterium_maltaromaticum_S39_bc39__testmultiplegenomes.RAST.CDS.826 or Carnobacterium_maltaromaticum_S39_bc39__testmultiplegenomes.RAST.CDS.827) or (Carnobacterium_maltaromaticum_S39_bc39__testmultiplegenomes.RAST.CDS.827 or Carnobacterium_maltaromaticum_S39_bc39__testmultiplegenomes.RAST.CDS.826) or Carnobacterium_maltaromaticum_S39_bc39__testmultiplegenomes.RAST.CDS.3239 | -
rxn05567_c0: Galactitol transport via PEP:Pyr PTS | Phosphoenolpyruvate [cytosol_0] + Dulcose [extracellular_0] ⇌ Pyruvate [cytosol_0] + Galactitol 1-phosphate [cytosol_0] | several | - | Carnobacterium_maltaromaticum_S39_bc39__testmultiplegenomes.RAST.CDS.3239 | -
rxn05485_c0: N-Acetyl-D-glucosamine transport via PEP:Pyr PTS | Phosphoenolpyruvate [cytosol_0] + N-Acetyl-D-glucosamine [extracellular_0] ⇌ Pyruvate [cytosol_0] + N-Acetyl-D-glucosamine 6-phosphate [cytosol_0] | several | - | Carnobacterium_maltaromaticum_S39_bc39__testmultiplegenomes.RAST.CDS.3239 | -
rxn05501_c0: arbutin transport via PEP:Pyr PTS | Phosphoenolpyruvate [cytosol_0] + Ursin [extracellular_0] ⇌ Pyruvate [cytosol_0] + Arbutin-6P [cytosol_0] | several | - | Carnobacterium_maltaromaticum_S39_bc39__testmultiplegenomes.RAST.CDS.3239 | -
rxn09242_c0: D-sorbitol transport via PEP:Pyr PTS (periplasm) | Phosphoenolpyruvate [cytosol_0] + Sorbitol [extracellular_0] ⇌ Pyruvate [cytosol_0] + Sorbitol 6-phosphate [cytosol_0] | several | - | Carnobacterium_maltaromaticum_S39_bc39__testmultiplegenomes.RAST.CDS.687 or Carnobacterium_maltaromaticum_S39_bc39__testmultiplegenomes.RAST.CDS.690 or Carnobacterium_maltaromaticum_S39_bc39__testmultiplegenomes.RAST.CDS.3239 or (Carnobacterium_maltaromaticum_S39_bc39__testmultiplegenomes.RAST.CDS.688 or Carnobacterium_maltaromaticum_S39_bc39__testmultiplegenomes.RAST.CDS.689) or (Carnobacterium_maltaromaticum_S39_bc39__testmultiplegenomes.RAST.CDS.689 or Carnobacterium_maltaromaticum_S39_bc39__testmultiplegenomes.RAST.CDS.688) or Carnobacterium_maltaromaticum_S39_bc39__testmultiplegenomes.RAST.CDS.1181 | -
rxn05610_c0: D-mannose transport via PEP:Pyr PTS | Phosphoenolpyruvate [cytosol_0] + D-Mannose [extracellular_0] ⇌ Pyruvate [cytosol_0] + D-mannose-6-phosphate [cytosol_0] | several | - | (Carnobacterium_maltaromaticum_S39_bc39__testmultiplegenomes.RAST.CDS.1467 or Carnobacterium_maltaromaticum_S39_bc39__testmultiplegenomes.RAST.CDS.354) or Carnobacterium_maltaromaticum_S39_bc39__testmultiplegenomes.RAST.CDS.3239 or (Carnobacterium_maltaromaticum_S39_bc39__testmultiplegenomes.RAST.CDS.352 or Carnobacterium_maltaromaticum_S39_bc39__testmultiplegenomes.RAST.CDS.1463) or (Carnobacterium_maltaromaticum_S39_bc39__testmultiplegenomes.RAST.CDS.1465 or Carnobacterium_maltaromaticum_S39_bc39__testmultiplegenomes.RAST.CDS.352) or (Carnobacterium_maltaromaticum_S39_bc39__testmultiplegenomes.RAST.CDS.353 or Carnobacterium_maltaromaticum_S39_bc39__testmultiplegenomes.RAST.CDS.1466) | -
rxn02005_c0: trehalose transport via PEP:Pyr PTS | Phosphoenolpyruvate [cytosol_0] + TRHL [extracellular_0] ⇌ Pyruvate [cytosol_0] + Trehalose 6-phosphate [cytosol_0] | several | - | (Carnobacterium_maltaromaticum_S39_bc39__testmultiplegenomes.RAST.CDS.165 or Carnobacterium_maltaromaticum_S39_bc39__testmultiplegenomes.RAST.CDS.166) or (Carnobacterium_maltaromaticum_S39_bc39__testmultiplegenomes.RAST.CDS.166 or Carnobacterium_maltaromaticum_S39_bc39__testmultiplegenomes.RAST.CDS.165) or Carnobacterium_maltaromaticum_S39_bc39__testmultiplegenomes.RAST.CDS.3239 | -
rxn05518_c0: cellobiose transport via PEP:Pyr PTS | Phosphoenolpyruvate [cytosol_0] + CELB [extracellular_0] ⇌ Pyruvate [cytosol_0] + cellobiose 6-phoshate [cytosol_0] | several | - | (Carnobacterium_maltaromaticum_S39_bc39__testmultiplegenomes.RAST.CDS.3498 or Carnobacterium_maltaromaticum_S39_bc39__testmultiplegenomes.RAST.CDS.4400 or Carnobacterium_maltaromaticum_S39_bc39__testmultiplegenomes.RAST.CDS.3499 or Carnobacterium_maltaromaticum_S39_bc39__testmultiplegenomes.RAST.CDS.4482 or Carnobacterium_maltaromaticum_S39_bc39__testmultiplegenomes.RAST.CDS.4292 or Carnobacterium_maltaromaticum_S39_bc39__testmultiplegenomes.RAST.CDS.3945 or Carnobacterium_maltaromaticum_S39_bc39__testmultiplegenomes.RAST.CDS.458 or Carnobacterium_maltaromaticum_S39_bc39__testmultiplegenomes.RAST.CDS.3497) or Carnobacterium_maltaromaticum_S39_bc39__testmultiplegenomes.RAST.CDS.4293 or (Carnobacterium_maltaromaticum_S39_bc39__testmultiplegenomes.RAST.CDS.4526 or Carnobacterium_maltaromaticum_S39_bc39__testmultiplegenomes.RAST.CDS.4481 or Carnobacterium_maltaromaticum_S39_bc39__testmultiplegenomes.RAST.CDS.456 or Carnobacterium_maltaromaticum_S39_bc39__testmultiplegenomes.RAST.CDS.3944 or Carnobacterium_maltaromaticum_S39_bc39__testmultiplegenomes.RAST.CDS.4390 or Carnobacterium_maltaromaticum_S39_bc39__testmultiplegenomes.RAST.CDS.3500 or Carnobacterium_maltaromaticum_S39_bc39__testmultiplegenomes.RAST.CDS.3943 or Carnobacterium_maltaromaticum_S39_bc39__testmultiplegenomes.RAST.CDS.3941 or Carnobacterium_maltaromaticum_S39_bc39__testmultiplegenomes.RAST.CDS.4525 or Carnobacterium_maltaromaticum_S39_bc39__testmultiplegenomes.RAST.CDS.3942 or Carnobacterium_maltaromaticum_S39_bc39__testmultiplegenomes.RAST.CDS.4527 or Carnobacterium_maltaromaticum_S39_bc39__testmultiplegenomes.RAST.CDS.4399 or Carnobacterium_maltaromaticum_S39_bc39__testmultiplegenomes.RAST.CDS.371 or Carnobacterium_maltaromaticum_S39_bc39__testmultiplegenomes.RAST.CDS.4121 or Carnobacterium_maltaromaticum_S39_bc39__testmultiplegenomes.RAST.CDS.370 or Carnobacterium_maltaromaticum_S39_bc39__testmultiplegenomes.RAST.CDS.1949 or Carnobacterium_maltaromaticum_S39_bc39__testmultiplegenomes.RAST.CDS.4172 or Carnobacterium_maltaromaticum_S39_bc39__testmultiplegenomes.RAST.CDS.4291 or Carnobacterium_maltaromaticum_S39_bc39__testmultiplegenomes.RAST.CDS.1002 or Carnobacterium_maltaromaticum_S39_bc39__testmultiplegenomes.RAST.CDS.4480 or Carnobacterium_maltaromaticum_S39_bc39__testmultiplegenomes.RAST.CDS.4133 or Carnobacterium_maltaromaticum_S39_bc39__testmultiplegenomes.RAST.CDS.1129 or Carnobacterium_maltaromaticum_S39_bc39__testmultiplegenomes.RAST.CDS.4389 or Carnobacterium_maltaromaticum_S39_bc39__testmultiplegenomes.RAST.CDS.1491) or (Carnobacterium_maltaromaticum_S39_bc39__testmultiplegenomes.RAST.CDS.1009 or Carnobacterium_maltaromaticum_S39_bc39__testmultiplegenomes.RAST.CDS.3842 or Carnobacterium_maltaromaticum_S39_bc39__testmultiplegenomes.RAST.CDS.3843 or Carnobacterium_maltaromaticum_S39_bc39__testmultiplegenomes.RAST.CDS.3496) | -
rxn08048_c0: N-acetylmuramate transport via PEP:Pyr PTS (periplasm) | Phosphoenolpyruvate [cytosol_0] + N-Acetylmuramate [extracellular_0] ⇌ Pyruvate [cytosol_0] + MurNAc 6-phosphate [cytosol_0] | several | - | Carnobacterium_maltaromaticum_S39_bc39__testmultiplegenomes.RAST.CDS.1096 or Carnobacterium_maltaromaticum_S39_bc39__testmultiplegenomes.RAST.CDS.1096 | -
rxn05651_c0: sulfate transport in via proton symport | Sulfate [extracellular_0] + H+ [extracellular_0] ⇌ Sulfate [cytosol_0] + H+ [cytosol_0] | several | 2.A.53.-.- | Carnobacterium_maltaromaticum_S39_bc39__testmultiplegenomes.RAST.CDS.2407 or Carnobacterium_maltaromaticum_S39_bc39__testmultiplegenomes.RAST.CDS.2409 or Carnobacterium_maltaromaticum_S39_bc39__testmultiplegenomes.RAST.CDS.2408 | -
rxn05468_c0: O2 transport via diffusion | O2 [extracellular_0] → O2 [cytosol_0] | several | - | unknown gene | -
rxn05467_c0: CO2 transporter via diffusion | CO2 [extracellular_0] ⇌ CO2 [cytosol_0] | several | - | unknown gene | -
rxn10471_c0: Methane Transport | Methane [extracellular_0] ⇌ Methane [cytosol_0] | several | - | unknown gene | -
rxn05209_c0: Proton sodium antiport | 2 H+ [cytosol_0] + Na+ [extracellular_0] ⇌ 2 H+ [extracellular_0] + Na+ [cytosol_0] | several | - | (Carnobacterium_maltaromaticum_S39_bc39__testmultiplegenomes.RAST.CDS.715 or Carnobacterium_maltaromaticum_S39_bc39__testmultiplegenomes.RAST.CDS.714 or Carnobacterium_maltaromaticum_S39_bc39__testmultiplegenomes.RAST.CDS.2964 or Carnobacterium_maltaromaticum_S39_bc39__testmultiplegenomes.RAST.CDS.3294 or Carnobacterium_maltaromaticum_S39_bc39__testmultiplegenomes.RAST.CDS.4347 or Carnobacterium_maltaromaticum_S39_bc39__testmultiplegenomes.RAST.CDS.3293) or (Carnobacterium_maltaromaticum_S39_bc39__testmultiplegenomes.RAST.CDS.715 or Carnobacterium_maltaromaticum_S39_bc39__testmultiplegenomes.RAST.CDS.714 or Carnobacterium_maltaromaticum_S39_bc39__testmultiplegenomes.RAST.CDS.2964 or Carnobacterium_maltaromaticum_S39_bc39__testmultiplegenomes.RAST.CDS.3294 or Carnobacterium_maltaromaticum_S39_bc39__testmultiplegenomes.RAST.CDS.4347 or Carnobacterium_maltaromaticum_S39_bc39__testmultiplegenomes.RAST.CDS.3293) or Carnobacterium_maltaromaticum_S39_bc39__testmultiplegenomes.RAST.CDS.975 or Carnobacterium_maltaromaticum_S39_bc39__testmultiplegenomes.RAST.CDS.95 or Carnobacterium_maltaromaticum_S39_bc39__testmultiplegenomes.RAST.CDS.96 or Carnobacterium_maltaromaticum_S39_bc39__testmultiplegenomes.RAST.CDS.94 or Carnobacterium_maltaromaticum_S39_bc39__testmultiplegenomes.RAST.CDS.986 or (Carnobacterium_maltaromaticum_S39_bc39__testmultiplegenomes.RAST.CDS.1734 or Carnobacterium_maltaromaticum_S39_bc39__testmultiplegenomes.RAST.CDS.477) or (Carnobacterium_maltaromaticum_S39_bc39__testmultiplegenomes.RAST.CDS.3855 or Carnobacterium_maltaromaticum_S39_bc39__testmultiplegenomes.RAST.CDS.3856) or Carnobacterium_maltaromaticum_S39_bc39__testmultiplegenomes.RAST.CDS.2128 or Carnobacterium_maltaromaticum_S39_bc39__testmultiplegenomes.RAST.CDS.2131 or Carnobacterium_maltaromaticum_S39_bc39__testmultiplegenomes.RAST.CDS.4369 | -
rxn08691_c0: hydrogen transport via diffusion (extracellular to periplasm) | H2 [cytosol_0] ⇌ H2 [extracellular_0] | several | - | unknown gene | -
rxn05319_c0: H2Ot5 | H2O [extracellular_0] ⇌ H2O [cytosol_0] | several | - | Carnobacterium_maltaromaticum_S39_bc39__testmultiplegenomes.RAST.CDS.701 | -
rxn08428_c0: ethanol transport via diffusion (extracellular to periplasm) | Ethanol [cytosol_0] → Ethanol [extracellular_0] | several | - | unknown gene | -
rxn05667_c0: Urea transport via facilitate diffusion | Urea [extracellular_0] ⇌ Urea [cytosol_0] | several | - | Carnobacterium_maltaromaticum_S39_bc39__testmultiplegenomes.RAST.CDS.1398 | -
rxn05614_c0: L-methionine R-oxide transport via ABC system | H2O [cytosol_0] + ATP [cytosol_0] + L-methionine R-oxide [extracellular_0] → ADP [cytosol_0] + Phosphate [cytosol_0] + H+ [cytosol_0] + L-methionine R-oxide [cytosol_0] | several | - | (Carnobacterium_maltaromaticum_S39_bc39__testmultiplegenomes.RAST.CDS.3969 or Carnobacterium_maltaromaticum_S39_bc39__testmultiplegenomes.RAST.CDS.440 or Carnobacterium_maltaromaticum_S39_bc39__testmultiplegenomes.RAST.CDS.1421 or Carnobacterium_maltaromaticum_S39_bc39__testmultiplegenomes.RAST.CDS.3970) and (Carnobacterium_maltaromaticum_S39_bc39__testmultiplegenomes.RAST.CDS.1420 or Carnobacterium_maltaromaticum_S39_bc39__testmultiplegenomes.RAST.CDS.3967 or Carnobacterium_maltaromaticum_S39_bc39__testmultiplegenomes.RAST.CDS.3968) | -
rxn10344_c0: Lead (Pb+2) ABC transporter | H2O [cytosol_0] + ATP [cytosol_0] + Pb [cytosol_0] → ADP [cytosol_0] + Phosphate [cytosol_0] + H+ [cytosol_0] + Pb [extracellular_0] | several | - | Carnobacterium_maltaromaticum_S39_bc39__testmultiplegenomes.RAST.CDS.4338 or Carnobacterium_maltaromaticum_S39_bc39__testmultiplegenomes.RAST.CDS.3378 or Carnobacterium_maltaromaticum_S39_bc39__testmultiplegenomes.RAST.CDS.2098 or Carnobacterium_maltaromaticum_S39_bc39__testmultiplegenomes.RAST.CDS.46 or Carnobacterium_maltaromaticum_S39_bc39__testmultiplegenomes.RAST.CDS.2097 or Carnobacterium_maltaromaticum_S39_bc39__testmultiplegenomes.RAST.CDS.2099 or Carnobacterium_maltaromaticum_S39_bc39__testmultiplegenomes.RAST.CDS.4336 or Carnobacterium_maltaromaticum_S39_bc39__testmultiplegenomes.RAST.CDS.1070 or Carnobacterium_maltaromaticum_S39_bc39__testmultiplegenomes.RAST.CDS.3377 or Carnobacterium_maltaromaticum_S39_bc39__testmultiplegenomes.RAST.CDS.1093 or Carnobacterium_maltaromaticum_S39_bc39__testmultiplegenomes.RAST.CDS.4337 | -
rxn05542_c0: oligopeptide transporting ATPase | H2O [cytosol_0] + ATP [cytosol_0] + L-alanylglycine [extracellular_0] → ADP [cytosol_0] + Phosphate [cytosol_0] + H+ [cytosol_0] + L-alanylglycine [cytosol_0] | several | 3.6.3.23, 3.A.1.5.- | Carnobacterium_maltaromaticum_S39_bc39__testmultiplegenomes.RAST.CDS.3435 | -
rxn05545_c0: Dipeptide transport via ABC system (ala-thr) | H2O [cytosol_0] + ATP [cytosol_0] + ala-L-Thr-L [extracellular_0] → ADP [cytosol_0] + Phosphate [cytosol_0] + H+ [cytosol_0] + ala-L-Thr-L [cytosol_0] | several | 3.A.1.5.- | Carnobacterium_maltaromaticum_S39_bc39__testmultiplegenomes.RAST.CDS.3435 | -
rxn05541_c0: Dipeptide transport via ABC system (ala-glu) | H2O [cytosol_0] + ATP [cytosol_0] + ala-L-glu-L [extracellular_0] → ADP [cytosol_0] + Phosphate [cytosol_0] + H+ [cytosol_0] + ala-L-glu-L [cytosol_0] | several | 3.A.1.5.- | Carnobacterium_maltaromaticum_S39_bc39__testmultiplegenomes.RAST.CDS.3435 | -
rxn05516_c0: Cadmium translocating P type ATPase | H2O [cytosol_0] + ATP [cytosol_0] + Cd2+ [cytosol_0] → ADP [cytosol_0] + Phosphate [cytosol_0] + H+ [cytosol_0] + Cd2+ [extracellular_0] | several | 3.6.3.3, 3.6.3.46, 3.A.3.-.- | Carnobacterium_maltaromaticum_S39_bc39__testmultiplegenomes.RAST.CDS.1070 or Carnobacterium_maltaromaticum_S39_bc39__testmultiplegenomes.RAST.CDS.1093 or Carnobacterium_maltaromaticum_S39_bc39__testmultiplegenomes.RAST.CDS.3377 or Carnobacterium_maltaromaticum_S39_bc39__testmultiplegenomes.RAST.CDS.4337 or Carnobacterium_maltaromaticum_S39_bc39__testmultiplegenomes.RAST.CDS.4336 or Carnobacterium_maltaromaticum_S39_bc39__testmultiplegenomes.RAST.CDS.2099 or Carnobacterium_maltaromaticum_S39_bc39__testmultiplegenomes.RAST.CDS.46 or Carnobacterium_maltaromaticum_S39_bc39__testmultiplegenomes.RAST.CDS.2097 or Carnobacterium_maltaromaticum_S39_bc39__testmultiplegenomes.RAST.CDS.2098 or Carnobacterium_maltaromaticum_S39_bc39__testmultiplegenomes.RAST.CDS.4338 or Carnobacterium_maltaromaticum_S39_bc39__testmultiplegenomes.RAST.CDS.3378 | -
rxn05158_c0: ATP phosphohydrolase glycerol 3 phosphate importing | H2O [cytosol_0] + ATP [cytosol_0] + Glycerol-3-phosphate [extracellular_0] → ADP [cytosol_0] + Phosphate [cytosol_0] + H+ [cytosol_0] + Glycerol-3-phosphate [cytosol_0] | several | 3.6.3.20, 7.6.2.j | Carnobacterium_maltaromaticum_S39_bc39__testmultiplegenomes.RAST.CDS.4305 or Carnobacterium_maltaromaticum_S39_bc39__testmultiplegenomes.RAST.CDS.4301 or Carnobacterium_maltaromaticum_S39_bc39__testmultiplegenomes.RAST.CDS.4302 or (Carnobacterium_maltaromaticum_S39_bc39__testmultiplegenomes.RAST.CDS.4304 or Carnobacterium_maltaromaticum_S39_bc39__testmultiplegenomes.RAST.CDS.4303) | -
rxn05161_c0: nonpolar amino acid transporting ATPase | H2O [cytosol_0] + ATP [cytosol_0] + L-Leucine [extracellular_0] → ADP [cytosol_0] + Phosphate [cytosol_0] + H+ [cytosol_0] + L-Leucine [cytosol_0] | several | 3.6.3.22 | Carnobacterium_maltaromaticum_S39_bc39__testmultiplegenomes.RAST.CDS.1260 or Carnobacterium_maltaromaticum_S39_bc39__testmultiplegenomes.RAST.CDS.1261 or (Carnobacterium_maltaromaticum_S39_bc39__testmultiplegenomes.RAST.CDS.1256 or Carnobacterium_maltaromaticum_S39_bc39__testmultiplegenomes.RAST.CDS.1257 or Carnobacterium_maltaromaticum_S39_bc39__testmultiplegenomes.RAST.CDS.1258) or Carnobacterium_maltaromaticum_S39_bc39__testmultiplegenomes.RAST.CDS.1259 or Carnobacterium_maltaromaticum_S39_bc39__testmultiplegenomes.RAST.CDS.1262 | -
rxn05243_c0: Branched chain amino acid:H+ symporter (Leucine) | L-Leucine [extracellular_0] + H+ [extracellular_0] ⇌ L-Leucine [cytosol_0] + H+ [cytosol_0] | several | - | unknown gene | -
rxn05539_c0: oligopeptide transporting ATPase | H2O [cytosol_0] + ATP [cytosol_0] + Cys-Gly [extracellular_0] → ADP [cytosol_0] + Phosphate [cytosol_0] + H+ [cytosol_0] + Cys-Gly [cytosol_0] | several | 3.6.3.23, 3.A.1.5.- | Carnobacterium_maltaromaticum_S39_bc39__testmultiplegenomes.RAST.CDS.3435 | -
rxn05571_c0: D gluconate transport via proton symport reversible | H+ [extracellular_0] + GLCN [extracellular_0] ⇌ H+ [cytosol_0] + GLCN [cytosol_0] | several | - | Carnobacterium_maltaromaticum_S39_bc39__testmultiplegenomes.RAST.CDS.909 or Carnobacterium_maltaromaticum_S39_bc39__testmultiplegenomes.RAST.CDS.908 or Carnobacterium_maltaromaticum_S39_bc39__testmultiplegenomes.RAST.CDS.910 | -
rxn08153_c0: arginine/ornithine antiporter (periplasm) | L-Arginine [extracellular_0] + Ornithine [cytosol_0] ⇌ L-Arginine [cytosol_0] + Ornithine [extracellular_0] | several | - | Carnobacterium_maltaromaticum_S39_bc39__testmultiplegenomes.RAST.CDS.561 or Carnobacterium_maltaromaticum_S39_bc39__testmultiplegenomes.RAST.CDS.560 or Carnobacterium_maltaromaticum_S39_bc39__testmultiplegenomes.RAST.CDS.1411 | -
rxn05303_c0: ARGt2 | H+ [extracellular_0] + L-Arginine [extracellular_0] ⇌ L-Arginine [cytosol_0] + H+ [cytosol_0] | several | - | unknown gene | -
rxn05595_c0: potassium irreversible transport via proton symporter | H+ [extracellular_0] + K+ [extracellular_0] ⇌ H+ [cytosol_0] + K+ [cytosol_0] | several | 2.A.37.-.- | Carnobacterium_maltaromaticum_S39_bc39__testmultiplegenomes.RAST.CDS.4155 or Carnobacterium_maltaromaticum_S39_bc39__testmultiplegenomes.RAST.CDS.4154 | -
rxn05535_c0: oligopeptide transporting ATPase | H2O [cytosol_0] + ATP [cytosol_0] + Gly-Met [extracellular_0] → ADP [cytosol_0] + Phosphate [cytosol_0] + H+ [cytosol_0] + Gly-Met [cytosol_0] | several | 3.6.3.23, 3.A.1.5.- | Carnobacterium_maltaromaticum_S39_bc39__testmultiplegenomes.RAST.CDS.3435 | -
rxn05219_c0: nonpolar amino acid transporting ATPase | H2O [cytosol_0] + ATP [cytosol_0] + L-Methionine [extracellular_0] → ADP [cytosol_0] + Phosphate [cytosol_0] + L-Methionine [cytosol_0] + H+ [cytosol_0] | several | 3.6.3.22 | ((Carnobacterium_maltaromaticum_S39_bc39__testmultiplegenomes.RAST.CDS.3968 or Carnobacterium_maltaromaticum_S39_bc39__testmultiplegenomes.RAST.CDS.1420 or Carnobacterium_maltaromaticum_S39_bc39__testmultiplegenomes.RAST.CDS.3967) and (Carnobacterium_maltaromaticum_S39_bc39__testmultiplegenomes.RAST.CDS.3969 or Carnobacterium_maltaromaticum_S39_bc39__testmultiplegenomes.RAST.CDS.440 or Carnobacterium_maltaromaticum_S39_bc39__testmultiplegenomes.RAST.CDS.3970 or Carnobacterium_maltaromaticum_S39_bc39__testmultiplegenomes.RAST.CDS.1421)) or (Carnobacterium_maltaromaticum_S39_bc39__testmultiplegenomes.RAST.CDS.3965 or Carnobacterium_maltaromaticum_S39_bc39__testmultiplegenomes.RAST.CDS.3964 or Carnobacterium_maltaromaticum_S39_bc39__testmultiplegenomes.RAST.CDS.1419 or Carnobacterium_maltaromaticum_S39_bc39__testmultiplegenomes.RAST.CDS.3966) | -
rxn09672_c0: L-methionine reversible transport via proton symport | L-Methionine [extracellular_0] + H+ [extracellular_0] ⇌ H+ [cytosol_0] + L-Methionine [cytosol_0] | several | - | unknown gene | -
rxn05211_c0: Transport of citrate extracellular | H+ [extracellular_0] + Citrate [extracellular_0] ⇌ H+ [cytosol_0] + Citrate [cytosol_0] | several | 2.A.1.6.- | Carnobacterium_maltaromaticum_S39_bc39__testmultiplegenomes.RAST.CDS.226 | -
rxn05184_c0: Choline ABC transport | H2O [cytosol_0] + ATP [cytosol_0] + Choline sulfate [extracellular_0] → ADP [cytosol_0] + Phosphate [cytosol_0] + H+ [cytosol_0] + Choline sulfate [cytosol_0] | several | - | Carnobacterium_maltaromaticum_S39_bc39__testmultiplegenomes.RAST.CDS.2127 | -
rxn05150_c0: zinc transport via ABC system | H2O [cytosol_0] + ATP [cytosol_0] + Zn2+ [extracellular_0] → ADP [cytosol_0] + Phosphate [cytosol_0] + Zn2+ [cytosol_0] + H+ [cytosol_0] | several | 3.A.1.15.-, 7.2.2.s | (Carnobacterium_maltaromaticum_S39_bc39__testmultiplegenomes.RAST.CDS.929 or Carnobacterium_maltaromaticum_S39_bc39__testmultiplegenomes.RAST.CDS.930) or Carnobacterium_maltaromaticum_S39_bc39__testmultiplegenomes.RAST.CDS.735 or Carnobacterium_maltaromaticum_S39_bc39__testmultiplegenomes.RAST.CDS.734 or Carnobacterium_maltaromaticum_S39_bc39__testmultiplegenomes.RAST.CDS.733 | -
rxn05159_c0: choline transport via ABC system | H2O [cytosol_0] + ATP [cytosol_0] + Choline [extracellular_0] → ADP [cytosol_0] + Phosphate [cytosol_0] + H+ [cytosol_0] + Choline [cytosol_0] | several | - | (Carnobacterium_maltaromaticum_S39_bc39__testmultiplegenomes.RAST.CDS.3856 or Carnobacterium_maltaromaticum_S39_bc39__testmultiplegenomes.RAST.CDS.3855) or Carnobacterium_maltaromaticum_S39_bc39__testmultiplegenomes.RAST.CDS.2127 or Carnobacterium_maltaromaticum_S39_bc39__testmultiplegenomes.RAST.CDS.2128 or Carnobacterium_maltaromaticum_S39_bc39__testmultiplegenomes.RAST.CDS.2131 | -
rxn05533_c0: oligopeptide transporting ATPase | H2O [cytosol_0] + ATP [cytosol_0] + ala-L-asp-L [extracellular_0] → ADP [cytosol_0] + Phosphate [cytosol_0] + H+ [cytosol_0] + ala-L-asp-L [cytosol_0] | several | 3.6.3.23, 3.A.1.5.- | Carnobacterium_maltaromaticum_S39_bc39__testmultiplegenomes.RAST.CDS.3435 | -
rxn12850_c0: Gly-Phe ABC transporters | H2O [cytosol_0] + ATP [cytosol_0] + Gly-Phe [extracellular_0] → ADP [cytosol_0] + Phosphate [cytosol_0] + H+ [cytosol_0] + Gly-Phe [cytosol_0] | several | 3.A.1.5.- | Carnobacterium_maltaromaticum_S39_bc39__testmultiplegenomes.RAST.CDS.3435 | -
rxn05188_c0: ferrichrome transport via ABC system | H2O [cytosol_0] + ATP [cytosol_0] + Ferrichrome [extracellular_0] → ADP [cytosol_0] + Phosphate [cytosol_0] + H+ [cytosol_0] + Ferrichrome [cytosol_0] | several | - | (Carnobacterium_maltaromaticum_S39_bc39__testmultiplegenomes.RAST.CDS.2486 or Carnobacterium_maltaromaticum_S39_bc39__testmultiplegenomes.RAST.CDS.4257) or (Carnobacterium_maltaromaticum_S39_bc39__testmultiplegenomes.RAST.CDS.1823 and Carnobacterium_maltaromaticum_S39_bc39__testmultiplegenomes.RAST.CDS.1826) | -
rxn05183_c0: D methionine transport via ABC system | H2O [cytosol_0] + ATP [cytosol_0] + D-Methionine [extracellular_0] → ADP [cytosol_0] + Phosphate [cytosol_0] + H+ [cytosol_0] + D-Methionine [cytosol_0] | several | 7.4.2.j | (Carnobacterium_maltaromaticum_S39_bc39__testmultiplegenomes.RAST.CDS.440 or Carnobacterium_maltaromaticum_S39_bc39__testmultiplegenomes.RAST.CDS.3969 or Carnobacterium_maltaromaticum_S39_bc39__testmultiplegenomes.RAST.CDS.3970 or Carnobacterium_maltaromaticum_S39_bc39__testmultiplegenomes.RAST.CDS.1421) and (Carnobacterium_maltaromaticum_S39_bc39__testmultiplegenomes.RAST.CDS.1420 or Carnobacterium_maltaromaticum_S39_bc39__testmultiplegenomes.RAST.CDS.3967 or Carnobacterium_maltaromaticum_S39_bc39__testmultiplegenomes.RAST.CDS.3968) | -
rxn05193_c0: Butyro-betaine ABC transport | H2O [cytosol_0] + ATP [cytosol_0] + Butyro-betaine [extracellular_0] → ADP [cytosol_0] + Phosphate [cytosol_0] + H+ [cytosol_0] + Butyro-betaine [cytosol_0] | several | - | (Carnobacterium_maltaromaticum_S39_bc39__testmultiplegenomes.RAST.CDS.1502 or Carnobacterium_maltaromaticum_S39_bc39__testmultiplegenomes.RAST.CDS.2084 or Carnobacterium_maltaromaticum_S39_bc39__testmultiplegenomes.RAST.CDS.1501 or Carnobacterium_maltaromaticum_S39_bc39__testmultiplegenomes.RAST.CDS.2083) and (Carnobacterium_maltaromaticum_S39_bc39__testmultiplegenomes.RAST.CDS.2082 or Carnobacterium_maltaromaticum_S39_bc39__testmultiplegenomes.RAST.CDS.1500) and (Carnobacterium_maltaromaticum_S39_bc39__testmultiplegenomes.RAST.CDS.2081 or Carnobacterium_maltaromaticum_S39_bc39__testmultiplegenomes.RAST.CDS.1500 or Carnobacterium_maltaromaticum_S39_bc39__testmultiplegenomes.RAST.CDS.2080) | -